Lysine biosynthesis in Parabacteroides sp. D25
Subsystem of 658661.0 (lanl/friendlyNets), a genome-scale metabolic model of Parabacteroides sp. D25. It holds 14 reactions and 9 genes.
The model file names no subsystems; reactions are grouped by the subsystem or pathway that their identifiers have in BiGG, VMH, KEGG or MetaCyc, so a group may be only a fragment of its pathway.

1. L-aspartate-4-semialdehyde hydro-lyase [adding pyruvate and cyclizing; (2S,4S)-4-hydroxy-2,3,4,5-tetrahydrodipicolinate-forming], EC 4.3.3.7
   Pyruvate + L-Aspartate4-semialdehyde <=> (2S,4S)-4-Hydroxy-2,3,4,5-tetrahydrodipicolinate + H2O + H+  (cytosol)
   Genes: EKN32388.1

2. 2,3,4,5-tetrahydrodipicolinate:NADP+ 4-oxidoreductase
   H2O + NADP + tetrahydrodipicolinate <=> NADPH + H+ + (2S,4S)-4-Hydroxy-2,3,4,5-tetrahydrodipicolinate  (cytosol)
   Genes: EKN25507.1

3. 2,3,4,5-tetrahydrodipicolinate:NAD+ 4-oxidoreductase, EC 1.17.1.8
   H2O + NAD + tetrahydrodipicolinate <=> NADH + H+ + (2S,4S)-4-Hydroxy-2,3,4,5-tetrahydrodipicolinate  (cytosol)
   Genes: EKN25507.1

4. LL-2,6-Diaminoheptanedioate 2-epimerase, EC 5.1.1.7
   LL-2,6-Diaminopimelate <=> meso-2,6-Diaminopimelate  (cytosol)
   Genes: EKN26133.1

5. UDP-N-acetylmuramoyl-L-alanyl-D-glutamate:(L)-meso-2,6-diaminoheptanedioate gamma-ligase (ADP-forming), EC 6.3.2.13
   UDP-N-acetylmuramoyl-L-alanyl-D-glutamate + ATP + meso-2,6-Diaminopimelate => UDP-N-acetylmuramoyl-L-alanyl-D-gamma-glutamyl-meso-2-6-diaminopimelate + ADP + Phosphate + H+  (cytosol)
   Genes: EKN26243.1

6. UDP-N-acetylmuramoyl-L-alanyl-D-glutamyl-meso-2,6-diaminoheptanedioate:D-alanyl-D-alanine ligase(ADP-forming), EC 6.3.2.10, 6.3.2.15
   ATP + Ala-Ala + UDP-N-acetylmuramoyl-L-alanyl-D-gamma-glutamyl-meso-2-6-diaminopimelate => ADP + Phosphate + H+ + UDP-N-acetylmuramoyl-L-alanyl-D-glutamyl-6-carboxy-L-lysyl-D-alanyl- D-alanine  (cytosol)
   Genes: EKN31813.1 or EKN31794.1

7. meso-2,6-diaminoheptanedioate:NADP+ oxidoreductase (deaminating), EC 1.4.1.16
   H2O + NADP + meso-2,6-Diaminopimelate <=> L-2-Amino-6-oxopimelate + NADPH + NH3 + H+  (cytosol)
   Genes: EKN27468.1

8. rxn03012, EC 3.5.99.-
   L-2-Amino-6-oxopimelate => H2O + H+ + tetrahydrodipicolinate  (cytosol)

9. 2,3,4,5-Tetrahydrodipicolinate:NADP+ oxidoreductase, EC 1.3.1.26
   NADP + tetrahydrodipicolinate <=> NADPH + H+ + Dihydrodipicolinate  (cytosol)
   Genes: EKN25507.1

10. Acetyl-CoA:L-2,3,4,5-tetrahydrodipicolinate N2-acetyltransferase, EC 2.3.1.89
   H2O + Acetyl-CoA + tetrahydrodipicolinate => CoA + L-2-Acetamido-6-oxopimelate  (cytosol)

11. Acetyl-L,L-diaminopimelate aminotransferase, EC 2.6.1.-
   L-2-Acetamido-6-oxopimelate + L-Glutamate => N-acetyl-LL-2,6-diaminopimelate + 2-Oxoglutarate  (cytosol)

12. LL-2,6-diaminoheptanedioate:2-oxoglutarate aminotransferase, EC 2.6.1.83
   2-Oxoglutarate + LL-2,6-Diaminopimelate => tetrahydrodipicolinate + H2O + L-Glutamate + H+  (cytosol)
   Genes: EKN26132.1

13. N6-Acetyl-LL-2,6-diaminoheptanedioate amidohydrolase, EC 3.5.1.47
   H2O + N-acetyl-LL-2,6-diaminopimelate => Acetate + LL-2,6-Diaminopimelate  (cytosol)

14. meso-2,6-diaminoheptanedioate carboxy-lyase (L-lysine-forming), EC 4.1.1.20
   H+ + meso-2,6-Diaminopimelate => CO2 + L-Lysine  (cytosol)
   Genes: EKN30426.1

Genes: EKN26133.1, EKN26243.1, EKN27468.1, EKN30426.1, EKN26132.1, EKN31813.1, EKN31794.1, EKN25507.1, EKN32388.1